Peptidoglycan biosynthesis in an organism or community that the file does not name
Subsystem of iCTH665 (maranasgroup/iCTH669), a genome-scale metabolic model of an organism or community that the file does not name. It holds 5 reactions and 2 genes.
The model file names no subsystems; reactions are grouped by the subsystem or pathway that their identifiers have in BiGG, VMH, KEGG or MetaCyc, so a group may be only a fragment of its pathway.

- H2O_c + Bactoprenyl diphosphate c -> 2 H plus c + Phosphate_c + Undecaprenylphosphate_c in the cytosol. undecaprenyl-diphosphate phosphohydrolase (EC 3.6.1.27), encoded by GenBank_undecaprenol_kinase_Clo1313_2978.
- UDPMurAcoyl L Ala D gamma Glu L Lys D Ala D Ala c + Undecaprenylphosphate_c -> MurAcoyl L Ala D gamma Glu L Lys D Ala D Ala diphospho undecaprenol c + UMP_c in the cytosol. UDPMurAc(oyl-L-Ala-D-gamma-Glu-L-Lys-D-Ala-D-Ala):undecaprenyl-phosphate phospho-N-acetylmuramoyl-pentapeptide-transferase (EC 2.7.8.13), encoded by GenBank_phospho__N__acetylmuramoyl__pentapeptide__transferase_Clo1313_1242.
- Undecaprenylphosphate_c + UDP N acetylmuramoyl L alanyl D glutamyl 6 carboxy L lysyl D alanyl D alanine c -> Undecaprenyl diphospho N acetylmuramoyl L alanyl D glutamyl meso 2 6 diaminopimeloyl D alanyl D alanine c + UMP_c in the cytosol. UDP-N-acetylmuramoyl-L-alanyl-gamma-D-glutamyl-meso-2,6-diaminopimeloyl-D-alanyl-D-alanine:undecaprenyl-phosphate phospho-N-acetylmuramoyl-pentapeptide-transferase (EC 2.7.8.13), encoded by GenBank_phospho__N__acetylmuramoyl__pentapeptide__transferase_Clo1313_1242.
- Glycyl tRNAGly c + Undecaprenyl diphospho N acetylmuramoyl N acetylglucosamine L alanyl D isoglutaminyl L lysyl D alanyl D alanine c -> H plus c + tRNAGly_c + cpd17666_c in the cytosol. glycyl-tRNA:undecaprenyl-diphospho-N-acetylmuramoyl-(N-acetylglucosamine)-L-alanyl-D-isoglutaminyl-L-lysyl-D-alanyl-D-alanine N6-glycyltransferase (EC 2.3.2.-, 2.3.2.16), no gene assigned.
- L Alanyl tRNA c + Undecaprenyl diphospho N acetylmuramoyl N acetylglucosamine L alanyl gamma D glutamyl L lysyl D alanyl D alanine c -> H plus c + tRNAAla_c + cpd17675_c in the cytosol. L-alanyl-tRNA:undecaprenyl-diphospho-N-acetylmuramoyl-(N-acetylglucosamine)-L-alanyl-gamma-D-glutamyl-L-lysyl-D-alanyl-D-alanine N6-alanyltransferase (EC 2.3.2.10), no gene assigned.